JB_bin_12_pep (JianfengLiu1/Biohydrogen_GEMs_iMeta), a genome-scale metabolic model of an organism or community that the file does not name: subsystems with one or two reactions
The model file names no subsystems; reactions are grouped by the subsystem or pathway that their identifiers have in BiGG, VMH, KEGG or MetaCyc, so a group may be only a fragment of its pathway.

Membrane Lipid Metabolism
1. Acetyl-CoA C-acetyltransferase (ACACT1r), EC 2.3.1.9
   2 Acetyl-CoA ⇌ Acetoacetyl-CoA + CoA  (cytosol)
   Genes: JB_bin_12_GM000406
2. Acetyl-CoA carboxylase (ACCOAC), EC 6.4.1.2
   Acetyl-CoA + ATP + Bicarbonate → ADP + H+ + Malonyl CoA + Phosphate  (cytosol)
   Genes: JB_bin_12_GM001136 or (JB_bin_12_GM001136 and JB_bin_12_GM001138) or (JB_bin_12_GM001136 and JB_bin_12_GM001140) or (JB_bin_12_GM001136 and JB_bin_12_GM001137 and JB_bin_12_GM001138)

Riboflavin metabolism
1. Acid phosphatase (FMN) (ACP1_FMN), EC 3.1.3.102, 3.1.3.2
   FMN C17H19N4O9P + H2O → Phosphate + Riboflavin C17H20N4O6  (cytosol)
   Genes: JB_bin_12_GM000108
2. 2 5 diamino 6 ribitylamino 4 3H  pyrimidinone 5  phosphate deaminase (DRTPPD)
   2 5 diamino 6 ribitylamino 4 3H pyrimidinone 5 phosphate + H2O + H+ → 5-Amino-6-(5'-phosphoribitylamino)uracil + Ammonium  (cytosol)

Nucleotides
1. ADPglucose diphosphatase (ADPGLC), EC 3.6.1.13, 3.6.1.21, 3.6.1.9
   ADPglucose + H2O → AMP + D-Glucose 1-phosphate + 2 H+  (cytosol)
2. Nucleoside-diphosphatase (dUDP) (NDP8), EC 3.6.1.23
   DUDP + H2O → DUMP + H+ + Phosphate  (cytosol)

Coenzymes and prosthetic groups
1. 4 amino 5 hydroxymethyl 2 methylpyrimidine synthetase (AHMMPS_1)
   5-amino-1-(5-phospho-D-ribosyl)imidazole + H2O → 4-Amino-5-hydroxymethyl-2-methylpyrimidine + Glycolaldehyde + 0.5 O2 + Phosphate  (cytosol)
   Genes: JB_bin_12_GM000320 or JB_bin_12_GM000403

Purine metabolism (De novo)
1. Phosphoribosylformylglycinamidine cyclo-ligase (PRFGCL), EC 6.3.3.1
   ATP + 2-(Formamido)-N1-(5-phospho-D-ribosyl)acetamidine → ADP + 5-amino-1-(5-phospho-D-ribosyl)imidazole + Phosphate  (cytosol)
2. Phosphoribosylaminoimidazole carboxylase  ATP dependent (AIRC1)
   5-amino-1-(5-phospho-D-ribosyl)imidazole + ATP + CO2 + H2O → 5-amino-1-(5-phospho-D-ribosyl)imidazole-4-carboxylate + ADP + 2 H+ + Phosphate  (cytosol)
   Genes: JB_bin_12_GM001087

Citric Acid Cycle
1. 2-Oxogluterate dehydrogenase (AKGDH), EC 1.2.1.52, 1.2.4.2, 1.8.1.4, 2.3.1.61
   2-Oxoglutarate + CoA + NAD+ → CO2 + NADH + Succinyl-CoA  (cytosol)
   Genes: JB_bin_12_GM001197
2. Citrate lyase (CITL), EC 4.1.3.6
   Citrate → Acetate + Oxaloacetate  (cytosol)

Membrane bioenergetics
1. Menauinol oxidase  72 protons (CYTB_B3)
   4 H+ [cytosol] + Menaquinol 7 [cytosol] + 0.5 O2 [cytosol] → H2O [cytosol] + 4 H+ [extracellular space] + Menaquinone 7 [cytosol]
2. NADH dehydrogenase  Menaquinone 7  no proton (NADH4)
   H+ + Menaquinone 7 + NADH → Menaquinol 7 + NAD+  (cytosol)
   Genes: JB_bin_12_GM000354

Pyrimidine Biosynthesis
1. Dihydoorotic acid dehydrogenase (DHORD_NAD), EC 1.3.1.14
   NADH + Orotate + H+ → (S)-Dihydroorotate + NAD+  (cytosol)

NAD Metabolism
1. Deamino-NAD+ nucleotidohydrolase (DNADDP), EC 3.6.1.22, 3.6.1.9
   Deamino-NAD+ + H2O → AMP + 2 H+ + Nicotinate D-ribonucleotide  (cytosol)

Energy Metabolism
1. Menaquinone:FAD oxidoreductase (FADMQOR)
   FADH2 + Menaquinone 8 → FAD + Menaquinol 8  (cytosol)

Fatty Acid Metabolism
1. Fatty acid oxidation (tetradecanoate) (FAO1)
   ATP + 7 CoA + 6 FAD + 6 H2O + 6 NAD+ + Tetradecanoate (n-C14:0) → 7 Acetyl-CoA + AMP + 6 FADH2 + 6 H+ + 6 NADH + Diphosphate  (cytosol)
2. Fatty acid oxidation (octadecanoate) (FAO3)
   ATP + 9 CoA + 8 FAD + 8 H2O + 8 NAD+ + Octadecanoate (n-C18:0) → 9 Acetyl-CoA + AMP + 8 FADH2 + 8 H+ + 8 NADH + Diphosphate  (cytosol)

Fructose and mannose metabolism
1. D Fructose 1 phosphate D glyceraldehyde 3 phosphate lyase (FBA2), EC 4.1.2.13
   D-Fructose 1-phosphate ⇌ Dihydroxyacetone phosphate + D-Glyceraldehyde  (cytosol)
   Genes: JB_bin_12_GM000453

Iron uptake and metabolism
1. Ferripyoverdine complex formation  P putida KT2440 specific (FE3PYOVDL2)
   Iron (Fe3+) + Pyoverdine P putida specific ⇌ Ferrypyoverdine P putida KT2440 specific  (extracellular space)
   Genes: none (spontaneous)

Galactose metabolism
1. Galactose 1 phosphate uridylyltransferase (GALT), EC 2.7.7.10, 2.7.7.64
   Alpha-D-Galactose 1-phosphate + H+ + UTP ⇌ Diphosphate + UDPgalactose  (cytosol)
   Genes: JB_bin_12_GM000492

Glycine, serine and threonine metabolism
1. Glycine-cleavage complex (GCCa), EC 1.4.4.2
   Glycine + H+ + Lipoylprotein S2X → S Aminomethyldihydrolipoylprotein CH6NS2X + CO2  (cytosol)
   Genes: JB_bin_12_GM001010 or JB_bin_12_GM001012 or (JB_bin_12_GM001010 and JB_bin_12_GM001011)

One carbon pool by folate
1. Glycine cleavage complex (GCCb), EC 2.1.2.10
   S Aminomethyldihydrolipoylprotein CH6NS2X + 5,6,7,8-Tetrahydrofolate → Dihydrolipolprotein H2S2X + 5,10-Methylenetetrahydrofolate + Ammonium  (cytosol)
   Genes: JB_bin_12_GM001013

Lipid Metabolism
1. Glycerol kinase (reversible) (GLYK1)
   ATP + Glycerol → ADP + Glycerol 3-phosphate + H+  (cytosol)
   Genes: JB_bin_12_GM001079
2. NAD diphosphatase, peroxisomal (NADDPp_1)
   H2O + NAD+ ⇌ AMP + NMN + 2 H+  (cytosol)
   Genes: JB_bin_12_GM001084

Glutathione metabolism
1. Glutathione peroxidase (GTHPe), EC 1.11.1.9
   2 Reduced glutathione + Hydrogen peroxide → Oxidized glutathione + 2 H2O  (extracellular space)
   Genes: JB_bin_12_GM000208
2. Glutathione peridoxase (GTHPi), EC 1.11.1.9
   2 Reduced glutathione + Hydrogen peroxide → Oxidized glutathione + 2 H2O  (cytosol)
   Genes: JB_bin_12_GM000208

Sulfite metabolism
1. 3-Mercaptopyruvate:Cyanide Sulfurtransferase (HMR_6515)
   Mercaptopyruvate + Sulfite → Pyruvate + Thiosulfate  (cytosol)

Fatty acid synthesis
1. B-ketoacyl synthetase (octadecanoate) (KAS13), EC 2.3.1.41
   Acetyl-CoA + 23 H+ + 8 Malonyl CoA + 16 NADPH → 8 CO2 + 9 CoA + 7 H2O + 16 NADP+ + Octadecanoate (n-C18:0)  (cytosol)
   Genes: JB_bin_12_GM000276 and JB_bin_12_GM001141

Lipids
1. B-ketoacyl synthetase (n-C14:0) (KAS2), EC 2.3.1.41
   Acetyl-CoA + 17 H+ + 6 Malonyl CoA + 12 NADPH → 6 CO2 + 7 CoA + 5 H2O + 12 NADP+ + Tetradecanoate (n-C14:0)  (cytosol)
   Genes: JB_bin_12_GM000276 and JB_bin_12_GM001141

Polyprenyl Metabolism
1. 2C-methyl-D-erythritol 2,4 cyclodiphosphate dehydratase (MECDPDH)
   2-C-methyl-D-erythritol 2,4-cyclodiphosphate + H+ → 1-hydroxy-2-methyl-2-(E)-butenyl 4-diphosphate + H2O  (cytosol)

Transport, Outer Membrane
1. 1-O-methyl-Beta-D-glucuronate via diffusion (extracellular) (METGLCURtex)
   1-O-methyl-Beta-D-glucuronate [extracellular space] ⇌ 1-O-methyl-Beta-D-glucuronate [periplasm]
2. Oxo arginine transport via diffusion  extracellular to periplasm (OARGtex)
   2-Oxoarginine [extracellular space] ⇌ 2-Oxoarginine [periplasm]

Other
1. Ammomnium proton dissociation (NH3c)
   H+ + Ammonia ⇌ Ammonium  (cytosol)
   Genes: none (spontaneous)

Biomass and maintenance functions
1. Nucleoside-triphosphatase (ATP) (NTP1), EC 3.6.1.15, 3.6.1.3, 3.6.1.5, 3.6.1.8, 3.6.3.1, 3.6.3.10, 3.6.3.11, 3.6.3.12, 3.6.3.14, 3.6.3.15, 3.6.3.16, 3.6.3.17, 3.6.3.18, 3.6.3.19, 3.6.3.2, 3.6.3.20, 3.6.3.21, 3.6.3.22, 3.6.3.23, 3.6.3.24, 3.6.3.25, 3.6.3.26, 3.6.3.27, 3.6.3.28, 3.6.3.29, 3.6.3.3, 3.6.3.30, 3.6.3.31, 3.6.3.32, 3.6.3.33, 3.6.3.34, 3.6.3.35, 3.6.3.36, 3.6.3.37, 3.6.3.38, 3.6.3.39, 3.6.3.4, 3.6.3.40, 3.6.3.41, 3.6.3.42, 3.6.3.43, 3.6.3.44, 3.6.3.46, 3.6.3.47, 3.6.3.48, 3.6.3.49, 3.6.3.5, 3.6.3.50, 3.6.3.51, 3.6.3.52, 3.6.3.53, 3.6.3.54, 3.6.3.6, 3.6.3.7, 3.6.3.8, 3.6.3.9, 3.6.4.1, 3.6.4.10, 3.6.4.11, 3.6.4.12, 3.6.4.13, 3.6.4.2, 3.6.4.3, 3.6.4.4, 3.6.4.5, 3.6.4.6, 3.6.4.7, 3.6.4.8, 3.6.4.9
   ATP + H2O → ADP + H+ + Phosphate  (cytosol)
   Genes: JB_bin_12_GM001324
2. ATP maintenance requirement (ATPM), EC 3.6.1.15, 3.6.1.3, 3.6.1.5
   ATP + H2O → ADP + H+ + Phosphate  (cytosol)

Transport, ABC system
1. Oxo arginine transport via ABC system  periplasm (OARGabcpp)
   2-Oxoarginine [periplasm] + ATP [cytosol] + H2O [cytosol] → 2-Oxoarginine [cytosol] + ADP [cytosol] + H+ [cytosol] + Phosphate [cytosol]

Ubiquinone and other terpenoid-quinone biosynthesis
1. R05611 (OPP)
   All-trans-Heptaprenyl diphosphate + Isopentenyl diphosphate → All-trans-Octaprenyl diphosphate + Diphosphate  (cytosol)

Gluconeogenesis
1. Pyruvate dehydrogenase (dihydrolipoamide) reversible (PDHbr), EC 2.3.1.12, 2.3.1.168
   S-Acetyldihydrolipoamide + CoA ⇌ Acetyl-CoA + Dihydrolipoamide  (cytosol)
   Genes: JB_bin_12_GM001196

TCA cycle
1. Pyruvate dehydrogenase (dihydrolipoamide dehydrogenase) reversible (PDHcr), EC 1.8.1.4
   Dihydrolipoamide + NAD+ → H+ + Lipoamide + NADH  (cytosol)
   Genes: JB_bin_12_GM001197

PEP-dependent transporter
1. D-sorbitol transport via PEP:Pyr PTS (SBTpts)
   Phosphoenolpyruvate [cytosol] + D-Sorbitol [extracellular space] → Pyruvate [cytosol] + D-Sorbitol 6-phosphate [cytosol]
   Genes: JB_bin_12_GM001100 or (JB_bin_12_GM001100 and JB_bin_12_GM001101)
2. TGTpts
   Phosphoenolpyruvate [cytosol] + Tagatose [extracellular space] → Pyruvate [cytosol] + D-Tagatose 6-phosphate [cytosol]
   Genes: JB_bin_12_GM000070

ROS Detoxification
1. Superoxide dismutase (SPODM), EC 1.15.1.1
   2 H+ + 2 Superoxide anion → Hydrogen peroxide + O2  (cytosol)
   Genes: JB_bin_12_GM000827

Glycogen and sucrose metabolism
1. Sucrose-phosphate phosphatase (SPP), EC 3.1.3.24
   H2O + Sucrose 6-phosphate → Phosphate + Sucrose  (cytosol)

Thiamine metabolism
1. Thiamin phosphatase (THMP), EC 3.1.3.2
   H2O + Thiamin monophosphate → Phosphate + Thiamin  (cytosol)
2. Thiamine diphosphokinase (TMDPK), EC 2.7.6.2
   ATP + Thiamin → AMP + H+ + Thiamine diphosphate  (cytosol)
   Genes: JB_bin_12_GM001372

Tryptophan metabolism
1. Tryptophan transaminase (TRPTA), EC 2.6.1.27
   2-Oxoglutarate + L-Tryptophan ⇌ L-Glutamate + Indolepyruvate  (cytosol)
   Genes: JB_bin_12_GM000436

Aminosugar metabolism
1. UDP-N-acetylglucosamine 4-epimerase (UAG4Ei), EC 5.1.3.2, 5.1.3.7
   UDP-N-acetyl-D-glucosamine ⇌ UDP-N-acetyl-D-galactosamine  (cytosol)

Cell Wall/Membrane/Envelope Metabolism
1. UDP-N-acetylglucosamine diphosphorylase (UAGDP_1)
   N-Acetyl-D-glucosamine 1-phosphate + UTP + H+ → Diphosphate + UDP-N-acetyl-D-glucosamine  (cytosol)
   Genes: JB_bin_12_GM000126

Channel-type facilitator
1. Cation Diffusion Facilitator (Cdf) Tcdb:2.A.4.2.3 (r2465_1)
   Zinc [extracellular space] → Zinc [cytosol]
   Genes: JB_bin_12_GM000314 or JB_bin_12_GM000438 or JB_bin_12_GM001296

Vitamins and Cofactor Biosynthesis
1. Phosphopantothenate-cysteine ligase (PPNCL), EC 6.3.2.5
   D-4'-Phosphopantothenate + CTP + L-Cysteine → N-((R)-4-Phosphopantothenoyl)-L-cysteine + CDP + H+ + Phosphate  (cytosol)

Central Metabolism
1. 2-ketoglutarate ferredoxin oxidoreductase (OOR2r)
   2-Oxoglutarate + CoA + Ferredoxin (oxidized form 4:2) ⇌ CO2 + Ferredoxin (reduced form 4:2) + H+ + Succinyl-CoA  (cytosol)
2. Pyruvate synthase (POR)
   CoA + Ferredoxin (oxidized form 4:2) + Pyruvate ⇌ Acetyl-CoA + CO2 + Ferredoxin (reduced form 4:2) + H+  (cytosol)

Vitamins & Cofactor Biosynthesis
1. DROPPRx
   2 5 Diamino 6 hydroxy 4 5 phosphoribosylamino pyrimidine + H+ + NADH → 2 5 diamino 6 ribitylamino 4 3H pyrimidinone 5 phosphate + NAD+  (cytosol)

Phenylalanine, tyrosine and tryptophan biosynthesis
1. Prephenate transaminase (AROAT)
   L-Glutamate + H+ + Prephenate ⇌ L-Arogenate + 2-Oxoglutarate  (cytosol)
2. Anthranilate synthase 2 (ANS2), EC 4.1.3.27
   Chorismate + Ammonium → Anthranilate + H2O + H+ + Pyruvate  (cytosol)

Lysine biosynthesis
1. N-acetyl-L,L-diaminopimelate deacetylase (DAPDA), EC 3.5.1.47
   N6-Acetyl-LL-2,6-diaminoheptanedioate + H2O → LL-2,6-Diaminoheptanedioate + Acetate  (cytosol)
2. L-2,3,4,5-tetrahydrodipicolinate N2-acetyltransferase (THPAT), EC 2.3.1.-, 2.3.1.89
   Acetyl-CoA + H2O + 2,3,4,5-Tetrahydrodipicolinate ⇌ N-Acetyl-L-2-amino-6-oxopimelate + CoA  (cytosol)

Wood Ljungadhl Pathway
1. 5,10-methylenetetrahydrofolate reductase (Ferredoxin) Electron bifurcating (MTHFR5)
   Ferredoxin (oxidized form 4:2) + H+ + 5,10-Methylenetetrahydrofolate + 2 NADH ⇌ 5-Methyltetrahydrofolate + Ferredoxin (reduced form 4:2) + 2 NAD+  (cytosol)

Arginine and proline metabolism;Urea cycle and metabolism of amino groups
1. Ornithine carbamoyltransferase (OCT), EC 2.1.3.3
   Carbamoyl phosphate + Ornithine ⇌ L-Citrulline + Phosphate  (cytosol)

Cofactor and Prosthetic Group Biosynthesis, Pantothenate and CoA Biosynthesis
1. ATP:pantetheine-4'-phosphate adenylyltransferase (APPAT), EC 2.7.7.3
   ATP + 2 H+ + Pantetheine 4'-phosphate → Dephospho-CoA + Diphosphate  (cytosol)

Sulfur metabolism
1. Thiosulfate formation, spontaneous (TSULe)
   Sulfur + Sulfite ⇌ H+ + Thiosulfate  (extracellular space)

Amino acid metabolism: Cysteine and Methionine metabolism
1. O-aceytlhomoserine thiol lyase (AHSERL2_1)
   O Acetyl L homoserine + Hydrogen sulfide → Acetate + L-Homocysteine  (cytosol)

Valine, leucine and isoleucine biosynthesis
1. IP3DH
   3-Carboxy-3-hydroxy-4-methylpentanoate → 3-Carboxy-2-hydroxy-4-methylpentanoate + H2O  (cytosol)

Cofactor and Prosthetic Group Biosynthesis, Thiamine Metabolism
1. 4 hydroxy benzyl alcohol dehydrogenase (4HBADH)
   4-Hydroxy-benzyl alcohol + NAD+ ⇌ 4-Hydroxybenzaldehyde + H+ + NADH  (cytosol)

Nicotinate and nicotinamide metabolism
1. L-aspartate oxidase (ASPO2), EC 1.4.1.21
   L-Aspartate + NAD+ → 2 H+ + Iminoaspartate + NADH  (cytosol)